Glycine, serine, alanine, and threonine metabolism in an organism or community that the file does not name
Subsystem of Aliivibrio_sp_A16_bc60_testmultiplegenomes (TheMEMOLab/SalmonMicrobialGenomeAtlas_SMGA), a genome-scale metabolic model of an organism or community that the file does not name. It holds 25 reactions and 33 genes.

1. Aminoacetone:Oxygen Oxidoreductase (Deaminating) (Flavin-Containing) (AACTOOR), EC 1.4.3.21, 1.4.3.4, 1.4.3.6
   ammonioacetone + H2O + O2 → Hydrogen peroxide + methylglyoxal + Ammonium  (cytosol)
   Genes: Aliivibrio_sp._A16_bc60__testmultiplegenomes.RAST.CDS.4119

2. aspartate kinase, irreversible (ASPKi)
   L-aspartate + ATP → 4-Phospho-L-aspartate + ADP  (cytosol)
   Genes: Aliivibrio_sp._A16_bc60__testmultiplegenomes.RAST.CDS.3002 or (Aliivibrio_sp._A16_bc60__testmultiplegenomes.RAST.CDS.1146 or Aliivibrio_sp._A16_bc60__testmultiplegenomes.RAST.CDS.268 or Aliivibrio_sp._A16_bc60__testmultiplegenomes.RAST.CDS.136 or Aliivibrio_sp._A16_bc60__testmultiplegenomes.RAST.CDS.303)

3. aspartate-semialdehyde dehydrogenase (ASAD), EC 1.2.1.11
   L-Aspartate 4-semialdehyde + NADP+ + phosphate ⇌ 4-Phospho-L-aspartate + H+ + NADPH  (cytosol)
   Genes: Aliivibrio_sp._A16_bc60__testmultiplegenomes.RAST.CDS.2475 or Aliivibrio_sp._A16_bc60__testmultiplegenomes.RAST.CDS.2420

4. choline dehydrogenase (CHOLD), EC 1.1.1, 1.1.1.1
   Choline + NAD+ → betaine aldehyde + H+ + NADH  (cytosol)
   Genes: Aliivibrio_sp._A16_bc60__testmultiplegenomes.RAST.CDS.2961 or (Aliivibrio_sp._A16_bc60__testmultiplegenomes.RAST.CDS.1730 or Aliivibrio_sp._A16_bc60__testmultiplegenomes.RAST.CDS.3099 or Aliivibrio_sp._A16_bc60__testmultiplegenomes.RAST.CDS.1544 or Aliivibrio_sp._A16_bc60__testmultiplegenomes.RAST.CDS.3102 or Aliivibrio_sp._A16_bc60__testmultiplegenomes.RAST.CDS.1817)

5. betaine-aldehyde dehydrogenase (BETALDHx), EC 1.2.1.8
   betaine aldehyde + H2O + NAD+ → glycine betaine + 2 H+ + NADH  (cytosol)
   Genes: Aliivibrio_sp._A16_bc60__testmultiplegenomes.RAST.CDS.2960

6. betaine-aldehyde dehydrogenase (BETALDHy), EC 1.2.1.8
   betaine aldehyde + H2O + NADP+ → glycine betaine + 2 H+ + NADPH  (cytosol)
   Genes: Aliivibrio_sp._A16_bc60__testmultiplegenomes.RAST.CDS.2960

7. homoserine dehydrogenase (NADH) (HSDx)
   L-homoserine + NAD+ ⇌ L-Aspartate 4-semialdehyde + H+ + NADH  (cytosol)
   Genes: Aliivibrio_sp._A16_bc60__testmultiplegenomes.RAST.CDS.136 or Aliivibrio_sp._A16_bc60__testmultiplegenomes.RAST.CDS.303

8. homoserine dehydrogenase (NADPH) (HSDy), EC 1.1.1.3
   L-homoserine + NADP+ ⇌ L-Aspartate 4-semialdehyde + H+ + NADPH  (cytosol)
   Genes: Aliivibrio_sp._A16_bc60__testmultiplegenomes.RAST.CDS.303 or Aliivibrio_sp._A16_bc60__testmultiplegenomes.RAST.CDS.136

9. homoserine kinase (HSK), EC 2.7.1.39
   ATP + L-homoserine → ADP + H+ + O-phosphonato-L-homoserine(2-)  (cytosol)
   Genes: Aliivibrio_sp._A16_bc60__testmultiplegenomes.RAST.CDS.135

10. Threonine Synthase (THRS), EC 4.2.3.1
   H2O + O-phosphonato-L-homoserine(2-) → phosphate + L-threonine  (cytosol)
   Genes: Aliivibrio_sp._A16_bc60__testmultiplegenomes.RAST.CDS.134

11. Threonine aldolase (THRAi)
   L-threonine → Acetaldehyde + Glycine  (cytosol)
   Genes: Aliivibrio_sp._A16_bc60__testmultiplegenomes.RAST.CDS.3722

12. glycine-cleavage complex (GCCa), EC 1.4.4.2
   Glycine + H+ + Lipoylprotein → S-Aminomethyldihydrolipoylprotein + CO2  (cytosol)
   Genes: Aliivibrio_sp._A16_bc60__testmultiplegenomes.RAST.CDS.4063

13. glycine cleavage complex (GCCb), EC 2.1.2.10
   S-Aminomethyldihydrolipoylprotein + 5,6,7,8-Tetrahydrofolate → Dihydrolipolprotein + 5,10-Methylenetetrahydrofolate + Ammonium  (cytosol)
   Genes: Aliivibrio_sp._A16_bc60__testmultiplegenomes.RAST.CDS.4060 and Aliivibrio_sp._A16_bc60__testmultiplegenomes.RAST.CDS.4062

14. glycine-cleavage complex (GCCc), EC 1.8.1.4
   Dihydrolipolprotein + NAD+ → H+ + Lipoylprotein + NADH  (cytosol)
   Genes: Aliivibrio_sp._A16_bc60__testmultiplegenomes.RAST.CDS.340

15. glycine C-acetyltransferase (GLYAT), EC 2.3.1.29, 2.3.1.37
   Acetyl-CoA + Glycine ⇌ L-2-amino-3-oxobutanoic acid + CoA  (cytosol)
   Genes: Aliivibrio_sp._A16_bc60__testmultiplegenomes.RAST.CDS.3583

16. L-threonine dehydrogenase (THRD), EC 1.1.1.103
   NAD+ + L-threonine → L-2-amino-3-oxobutanoic acid + H+ + NADH  (cytosol)
   Genes: Aliivibrio_sp._A16_bc60__testmultiplegenomes.RAST.CDS.3582

17. L-Threonine Deaminase (THRD_L), EC 4.3.1.19
   L-threonine → 2-Oxobutanoate + Ammonium  (cytosol)
   Genes: Aliivibrio_sp._A16_bc60__testmultiplegenomes.RAST.CDS.600

18. 3-Phospho-D-glycerateNAD+ 2-oxidoreductase (PGCDr)
   3-Phospho-D-glycerate + NAD+ ⇌ 3-phosphonatooxypyruvate(3-) + H+ + NADH  (cytosol)
   Genes: Aliivibrio_sp._A16_bc60__testmultiplegenomes.RAST.CDS.124

19. Phosphoserine Transaminase (PSERT), EC 2.6.1.52
   3-phosphonatooxypyruvate(3-) + L-glutamate → 2-Oxoglutarate + O-Phospho-L-serine  (cytosol)
   Genes: Aliivibrio_sp._A16_bc60__testmultiplegenomes.RAST.CDS.1523

20. Phosphoserine Phosphatase (L-Serine) (PSP_L), EC 3.1.3.3
   H2O + O-Phospho-L-serine → phosphate + L-serine  (cytosol)
   Genes: Aliivibrio_sp._A16_bc60__testmultiplegenomes.RAST.CDS.2985 or Aliivibrio_sp._A16_bc60__testmultiplegenomes.RAST.CDS.1115

21. glycine hydroxymethyltransferase (GHMT2)
   L-serine + 5,6,7,8-Tetrahydrofolate → Glycine + H2O + 5,10-Methylenetetrahydrofolate  (cytosol)
   Genes: Aliivibrio_sp._A16_bc60__testmultiplegenomes.RAST.CDS.1313

22. serine-pyruvate aminotransferase (SPTc), EC 2.6.1.51
   Pyruvate + L-serine ⇌ L-alanine + 3-hydroxypyruvate  (cytosol)
   Genes: Aliivibrio_sp._A16_bc60__testmultiplegenomes.RAST.CDS.267

23. glycerate dehydrogenase (GLYD)
   H+ + 3-hydroxypyruvate + NADH ⇌ D-glycerate + NAD+  (cytosol)
   Genes: Aliivibrio_sp._A16_bc60__testmultiplegenomes.RAST.CDS.448

24. d_Serine deaminase (SERD_D), EC 4.3.1.18
   D-serine → Ammonium + Pyruvate  (cytosol)
   Genes: Aliivibrio_sp._A16_bc60__testmultiplegenomes.RAST.CDS.3098

25. L-allo-Threonine Aldolase (THRA2i)
   L-Allo-threonine → Acetaldehyde + Glycine  (cytosol)
   Genes: Aliivibrio_sp._A16_bc60__testmultiplegenomes.RAST.CDS.3722